One subsystem of OptFlux repository model iMB745, a genome-scale metabolic model of Methanosarcina acetivorans C2A: 1 reaction and 1 gene.
The model file names no subsystems; reactions are grouped by the subsystem or pathway that their identifiers have in BiGG, VMH, KEGG or MetaCyc, so a group may be only a fragment of its pathway.

reaction | equation | compartment | EC | gene rule | PMID
Mevalonate kinase  atp | atp + mev-R => 5pmev + adp + h | cytoplasm | 2.7.1.36 | MA_RS03165 [MA0602] | -

Subsystem: Sterol Biosynthesis